# RNA polymerase - Chlamydia trachomatis RC-L2(s)/3
KEGG pathway ctrw03020
Organism: Chlamydia trachomatis RC-L2(s)/3 (Prokaryotes > Bacteria > Chlamydiota > Chlamydia)
Derived from the reference map by orthology, which does not show that the pathway is active here.
Class: Genetic Information Processing > Transcription

Genes:
* rpoB (CTRC3_01635): DNA-directed RNA polymerase subunit beta [K03043; EC 2.7.7.6]
* CTRC3_01630: DNA-directed RNA polymerase subunit beta' [K03046; EC 2.7.7.6]
* CTRC3_02710: DNA-directed RNA polymerase subunit alpha [K03040; EC 2.7.7.6]
